MetaCyc:trans-zeatin biosynthesis in an organism or community that the file does not name
Subsystem of Model Exported from COBRA Toolbox (emilpaulitz/PCM), a genome-scale metabolic model of an organism or community that the file does not name. It holds 3 reactions and 1 gene.

1. 2-isopentenyl-diphosphate:AMP delta2-isopentenyltransferase, EC 2.5.1.27
   Adenosine 5-monophosphate + 2 H+, proton + Dimethylallyl_diphosphate + 0.447731 prot_standard -> Diphosphate, Pyrophosphate + N6-Prenyladenosine 5'-phosphate  (chloroplast)

2. dimethylallyl-diphosphate:ATP dimethylallyltransferase, EC 2.5.1.112
   Adenosine 5-triphosphate + 4 H+, proton + Dimethylallyl_diphosphate + 0.974479 prot_G00093 -> Diphosphate, Pyrophosphate + N6-Prenyladenosine 5'-triphosphate  (chloroplast)
   Genes: ATShahdara_1G33100

3. dimethylallyl-diphosphate:ADP dimethylallyltransferase, EC 2.5.1.112
   Adenosine 5-diphosphate + 3 H+, proton + Dimethylallyl_diphosphate + 0.910189 prot_G00093 -> Diphosphate, Pyrophosphate + N6-Prenyladenosine 5'-diphosphate  (chloroplast)
   Genes: ATShahdara_1G33100